Amino acids and related molecules in an organism or community that the file does not name
Subsystem of SRR9206496.asm1 (Gibbons-Lab/2021_microbiome_course_data), a genome-scale metabolic model of an organism or community that the file does not name. It holds 18 reactions and 12 genes.
The model file names no subsystems; reactions are grouped by the subsystem or pathway that their identifiers have in BiGG, VMH, KEGG or MetaCyc, so a group may be only a fragment of its pathway.

reaction | equation | compartment | EC | gene rule | PMID
APATi: Tetrahydrodipicolinate acetyltransferase | Acetyl-CoA + H2O + 2,3,4,5-Tetrahydrodipicolinate <-> N Acetyl L 2 amino 6 oxopimelate + Coenzyme A | cytosol | 2.3.1.-, 2.3.1.89 | - | -
APTA1i: Acetyl L L diaminopimelate aminotransferase | N Acetyl L 2 amino 6 oxopimelate + L-Glutamate -> N6 Acetyl LL 2 6 diaminopimelate + 2-Oxoglutarate | cytosol | - | k141_73_11 | -
ADPDA: N6 acetyl LL 2 6 diaminoheptanedioate amidohydrolase | N6 Acetyl LL 2 6 diaminopimelate + H2O <-> LL-2,6-Diaminoheptanedioate + Acetate | cytosol | - | - | -
HSTPTr: Histidinol phosphate transaminase | L-Glutamate + 3-(Imidazol-4-yl)-2-oxopropyl phosphate <-> 2-Oxoglutarate + L-Histidinol phosphate | cytosol | 2.6.1.9 | k141_126_62 | -
DHAD3: Dihydroxy acid dehydratase  2 3 dihydroxy 3 methylpentanoate | (R)-2,3-Dihydroxy-3-methylpentanoate -> R 2 Oxo 3 methylpentanoate + H2O | cytosol | - | k141_159_244 | -
ILEDHr: Isoleucine dehydrogenase | H2O + L-Isoleucine + Nicotinamide adenine dinucleotide <-> R 2 Oxo 3 methylpentanoate + H+ + Nicotinamide adenine dinucleotide - reduced + Ammonium | cytosol | 1.4.1.20, 1.4.1.9 | - | -
IG3PS_1: Imidazole glycerol 3 phosphate synthase | L-Glutamine + 5-[(5-phospho-1-deoxyribulos-1-ylamino)methylideneamino]-1-(5-phosphoribosyl)imidazole-4-carboxamide -> 5-Amino-1-(5-Phospho-D-ribosyl)imidazole-4-carboxamide + D-erythro-1-(Imidazol-4-yl)glycerol 3-phosphate + L-Glutamate + H+ | cytosol | 2.4.2.-, 4.1.3.- | k141_27_133 or (k141_27_131 and k141_27_133) | -
IGPDH_1: Imidazoleglycerol phosphate dehydratase | D-erythro-1-(Imidazol-4-yl)glycerol 3-phosphate -> H2O + 3-(Imidazol-4-yl)-2-oxopropyl phosphate | cytosol | 4.2.1.19 | k141_126_61 | -
IZPN_1: Imidazolonepropionase | 4-Imidazolone-5-propanoate + H2O -> N-Formimidoyl-L-glutamate | cytosol | 3.5.2.7 | k141_150_17 | -
METSR_S1: L methionine S oxide reductase  trdrd | L Methionine S oxide + Reduced thioredoxin -> H2O + L-Methionine + Oxidized thioredoxin | cytosol | 1.8.4.13, 1.8.4.14 | k141_40_13 | -
METSR_R2: L methionine R oxide  H2O2 | Hydrogen peroxide + L-Methionine -> H2O + L methionine R oxide | cytosol | - | k141_40_13 | -
METSR_R1: L methionine R oxide reductase  trdrd | L methionine R oxide + Reduced thioredoxin -> H2O + L-Methionine + Oxidized thioredoxin | cytosol | - | k141_40_13 | -
PRAMPC_1: Phosphoribosyl AMP cyclohydrolase | H2O + 1-(5-Phosphoribosyl)-AMP -> 1-(5-Phosphoribosyl)-5-[(5-phosphoribosylamino)methylideneamino]imidazole-4-carboxamide | cytosol | 3.5.4.19 | k141_27_134 | -
RHCYS: 5 deoxyribos 5 ylhomocysteinase | H2O + S-Ribosyl-L-homocysteine -> L-Homocysteine + D-Ribose | cytosol | 4.4.1.21 | - | -
SALADC2: Sulfinoalanine decarboxylase | L-Cysteate + H+ -> CO2 + Taurine | cytosol | 4.1.1.15, 4.1.1.29 | - | -
SHSL3: O succinylhomoserine lyase  methanethiol | Methanethiol + O-Succinyl-L-homoserine -> H+ + L-Methionine + Succinate | cytosol | 4.2.99.9 | k141_69_29 | -
TRPAS1: Tryptophanase  L cysteine | L-Cysteine + H2O -> Hydrogen sulfide + Ammonium + Pyruvate | cytosol | 4.4.1.1, 4.4.1.28, 4.4.1.8 | k141_47_22 | -
UNK5: 2 keto 4 methylthiobutyrate transamination | 2-keto-4-methylthiobutyrate + L-Aspartate -> L-Methionine + Oxaloacetate | cytosol | - | k141_56_101 | -